AGORA2 Bacteroides salyersiae WAL 10018: Histidine metabolism
Organism: Bacteroides salyersiae WAL 10018
15 reactions and 16 genes.

1. ATP phosphoribosyltransferase, EC 2.4.2.17
   ATP + 5-Phospho-alpha-D-ribose 1-diphosphate -> Diphosphate + 1-(5-Phosphoribosyl)-ATP  (cytosol)
   Genes: 1121101.3.301_1.peg
   MetaNetX MNXR68424

2. phosphoribosyl-ATP pyrophosphatase, EC 3.6.1.31
   H2O + 1-(5-Phosphoribosyl)-ATP -> H+ + Diphosphate + 1-(5-Phosphoribosyl)-AMP  (cytosol)
   Genes: 1121101.3.3014_5_4.peg
   MetaNetX MNXR4426

3. phosphoribosyl-AMP cyclohydrolase, EC 3.5.4.19
   H2O + 1-(5-Phosphoribosyl)-AMP -> 1-(5-Phosphoribosyl)-5-[(5-phosphoribosylamino)methylideneamino]imidazole-4-carboxamide  (cytosol)
   Genes: 1121101.3.3014_5_4.peg
   MetaNetX MNXR4424

4. 1-(5-phosphoribosyl)-5-[(5-phosphoribosylamino)methylideneamino)imidazole-4-carboxamide isomerase, EC 5.3.1.16
   1-(5-Phosphoribosyl)-5-[(5-phosphoribosylamino)methylideneamino]imidazole-4-carboxamide <-> 5-[(5-phospho-1-deoxyribulos-1-ylamino)methylideneamino]-1-(5-phosphoribosyl)imidazole-4-carboxamide  (cytosol)
   Genes: 1121101.3.3012_6.peg
   MetaNetX MNXR4439

5. Imidazole-glycerol-3-phosphate synthase, EC 2.4.2.-
   L-glutamine + 5-[(5-phospho-1-deoxyribulos-1-ylamino)methylideneamino]-1-(5-phosphoribosyl)imidazole-4-carboxamide -> 5-Amino-1-(5-Phospho-D-ribosyl)imidazole-4-carboxamide + D-erythro-1-(Imidazol-4-yl)glycerol 3-phosphate + L-glutamate + H+  (cytosol)
   Genes: 1121101.3.3011_7.peg
   MetaNetX MNXR31741

6. imidazoleglycerol-phosphate dehydratase, EC 4.2.1.19
   D-erythro-1-(Imidazol-4-yl)glycerol 3-phosphate -> H2O + 3-(Imidazol-4-yl)-2-oxopropyl phosphate  (cytosol)
   Genes: 1121101.3.297_11_8.peg
   MetaNetX MNXR3090

7. Histidinol-phosphate aminotransferase (EC 2.6.1.9)
   2-Oxoglutarate + L-Histidinol phosphate <-> L-glutamate + 3-(Imidazol-4-yl)-2-oxopropyl phosphate  (cytosol)
   Genes: 1121101.3.298_9.peg
   MetaNetX MNXR31722

8. histidinol-phosphatase, EC 3.1.3.15
   H2O + L-Histidinol phosphate -> L-Histidinol + phosphate  (cytosol)
   Genes: 1121101.3.2847_11.peg or 1121101.3.297_11_8.peg or 1121101.3.888_11.peg
   MetaNetX MNXR2969

9. histidinol dehydrogenase, EC 1.1.1.23
   H2O + L-Histidinol + 2 NAD+ -> 3 H+ + L-histidine + 2 NADH  (cytosol)
   Genes: 1121101.3.299_15.peg
   MetaNetX MNXR2968

10. Histidase, EC 4.3.1.3
   L-histidine -> Ammonium + Urocanate  (cytosol)
   Genes: g.29562.CDS.2599
   MetaNetX MNXR83116

11. Urocanase, EC 4.2.1.49
   H2O + Urocanate -> 4-Imidazolone-5-propanoate  (cytosol)
   Genes: g.29562.CDS.2342
   KEGG R02914; MetaNetX MNXR105150

12. Imidazolonepropionase, EC 3.5.2.7
   4-Imidazolone-5-propanoate + H2O -> N-Formimidoyl-L-glutamate + H+  (cytosol)
   Genes: g.29562.CDS.1931 or g.29562.CDS.3173
   Rhea 23663; KEGG R02288; MetaNetX MNXR100896

13. formimidoylglutamase, EC 3.5.3.8
   N-Formimidoyl-L-glutamate + H2O + H+ -> Formamide + L-glutamate  (cytosol)
   Genes: g.29562.CDS.117 or g.29562.CDS.3933
   MetaNetX MNXR33152

14. L-histidinol:NAD+ oxidoreductase
   L-Histidinol + NAD+ <-> H+ + L-Histidinal + NADH  (cytosol)
   Genes: g.29562.CDS.46 or g.29562.CDS.46
   MetaNetX MNXR58251

15. L-histidinal:NAD+ oxidoreductase
   H2O + L-Histidinal + NAD+ -> 2 H+ + L-histidine + NADH  (cytosol)
   Genes: g.29562.CDS.46 or g.29562.CDS.46
   MetaNetX MNXR59227